Acidovorax_sp__Leaf84_SEED_model (roschlec/phdproject): Pyrimidine metabolism
Organism: Acidovorax sp. Leaf84
43 reactions and 53 genes.
The model file names no subsystems; reactions are grouped by the subsystem or pathway that their identifiers have in BiGG, VMH, KEGG or MetaCyc, so a group may be only a fragment of its pathway.

1. ATP:CMP phosphotransferase, EC 2.7.4.14, 2.7.4.25
   ATP + CMP + H+ ⇌ ADP + CDP  (cytosol_0)
   Genes: fig|1736240.5.peg.1376

2. 2'-Deoxycytidine diphosphate:oxidized-thioredoxin 2'-oxidoreductase, EC 1.17.4.1
   CDP + trdrd → H2O + dCDP + trdox  (cytosol_0)
   Genes: fig|1736240.5.peg.3138 or fig|1736240.5.peg.3139

3. ATP dCDP phosphotransferase, EC 2.7.4.6
   ATP + dCDP ⇌ ADP + dCTP  (cytosol_0)
   Genes: fig|1736240.5.peg.5092

4. dCTP aminohydrolase, EC 3.5.4.13
   H2O + H+ + dCTP → NH3 + dUTP  (cytosol_0)
   Genes: fig|1736240.5.peg.2609

5. ATP dUDP phosphotransferase, EC 2.7.4.6
   ATP + dUDP ⇌ ADP + dUTP  (cytosol_0)
   Genes: fig|1736240.5.peg.5092

6. dUTP nucleotidohydrolase, EC 3.6.1.19, 3.6.1.23
   H2O + dUTP → PPi + 2 H+ + dUMP  (cytosol_0)
   Genes: fig|1736240.5.peg.5236 or fig|1736240.5.peg.943

7. ATP dUMP phosphotransferase, EC 2.7.4.4, 2.7.4.9
   ATP + H+ + dUMP ⇌ ADP + dUDP  (cytosol_0)
   Genes: fig|1736240.5.peg.2372

8. 2 Deoxyuridine 5 monophosphate phosphohydrolase, EC 3.1.3.5
   H2O + dUMP → Phosphate + Deoxyuridine  (cytosol_0)
   Genes: (fig|1736240.5.peg.1054 or fig|1736240.5.peg.3102) or fig|1736240.5.peg.5098

9. 5,10-Methylenetetrahydrofolate:dUMP C-methyltransferase, EC 2.1.1.45
   5-10-Methylenetetrahydrofolate + dUMP → dTMP + Dihydrofolate  (cytosol_0)
   Genes: fig|1736240.5.peg.1083

10. Thymidylate 5'-phosphohydrolase, EC 3.1.3.35, 3.1.3.5
   H2O + dTMP → Phosphate + Thymidine  (cytosol_0)
   Genes: fig|1736240.5.peg.1054 or fig|1736240.5.peg.3102

11. thymidine phosphate deoxy alpha D ribosyltransferase, EC 2.4.2.2, 2.4.2.4
   Phosphate + Thymidine ⇌ Thymine + deoxyribose-1-phosphate  (cytosol_0)
   Genes: fig|1736240.5.peg.2912 or fig|1736240.5.peg.4390 or fig|1736240.5.peg.558

12. 5,6-Dihydrothymine:NADP+ oxidoreductase, EC 1.3.1.2
   NADP + Dihydrothymine ⇌ NADPH + H+ + Thymine  (cytosol_0)
   Genes: fig|1736240.5.peg.2190

13. ATP:dTMP phosphotransferase, EC 2.7.4.12, 2.7.4.13, 2.7.4.9
   ATP + H+ + dTMP ⇌ ADP + dTDP  (cytosol_0)
   Genes: fig|1736240.5.peg.1533 or fig|1736240.5.peg.2896

14. ATP dTDP phosphotransferase, EC 2.7.4.6
   ATP + dTDP ⇌ ADP + TTP  (cytosol_0)
   Genes: fig|1736240.5.peg.5092

15. ATP dCMP phosphotransferase, EC 2.7.4.14, 2.7.4.25
   ATP + H+ + dCMP ⇌ ADP + dCDP  (cytosol_0)
   Genes: fig|1736240.5.peg.1376

16. NADPH oxidized thioredoxin oxidoreductase, EC 1.6.4.5, 1.8.1.9
   NADPH + H+ + trdox ⇌ NADP + trdrd  (cytosol_0)
   Genes: fig|1736240.5.peg.1956 or fig|1736240.5.peg.2538 or fig|1736240.5.peg.4495

17. 2 Deoxyuridine 5 diphosphate oxidized thioredoxin 2 oxidoreductase, EC 1.17.4.1
   UDP + trdrd → H2O + dUDP + trdox  (cytosol_0)
   Genes: fig|1736240.5.peg.3138 or fig|1736240.5.peg.3139

18. ATP CDP phosphotransferase, EC 2.7.4.6
   ATP + CDP ⇌ ADP + CTP  (cytosol_0)
   Genes: fig|1736240.5.peg.5092

19. UTP:ammonia ligase(ADP-forming), EC 6.3.4.2
   ATP + NH3 + UTP ⇌ ADP + Phosphate + CTP + 2 H+  (cytosol_0)
   Genes: fig|1736240.5.peg.5240 or fig|1736240.5.peg.1421

20. CTP aminohydrolase, EC 3.5.4.13
   H2O + CTP + H+ → NH3 + UTP  (cytosol_0)
   Genes: fig|1736240.5.peg.2609

21. UTP L glutamine amido ligase ADP forming, EC 6.3.4.2
   H2O + ATP + L-Glutamine + UTP → ADP + Phosphate + L-Glutamate + CTP + 2 H+  (cytosol_0)
   Genes: fig|1736240.5.peg.5240 or fig|1736240.5.peg.1421

22. ATP UDP phosphotransferase, EC 2.7.4.6
   ATP + UDP ⇌ ADP + UTP  (cytosol_0)
   Genes: fig|1736240.5.peg.5092

23. 2'-Deoxycytidine 5'-monophosphate phosphohydrolase, EC 3.1.3.-, 3.1.3.5
   H2O + dCMP → Phosphate + Deoxycytidine  (cytosol_0)
   Genes: fig|1736240.5.peg.3102 or fig|1736240.5.peg.1054

24. Deoxycytidine aminohydrolase, EC 3.5.4.14, 3.5.4.5
   H2O + H+ + Deoxycytidine → NH3 + Deoxyuridine  (cytosol_0)
   Genes: fig|1736240.5.peg.4836

25. Cytosine aminohydrolase, EC 3.5.4.1
   H2O + H+ + Cytosine → NH3 + Uracil  (cytosol_0)
   Genes: fig|1736240.5.peg.2425 or fig|1736240.5.peg.1582

26. uracil hydro lyase adding D ribose 5 phosphatepseudouridine 5 phosphate forming, EC 3.2.-.-, 4.2.1.70
   Uracil + ribose-5-phosphate → H2O + Pseudouridine 5'-phosphate  (cytosol_0)
   Genes: ((fig|1736240.5.peg.4269 or fig|1736240.5.peg.1665 or fig|1736240.5.peg.2897) and fig|1736240.5.peg.1933) or (fig|1736240.5.peg.5095 and fig|1736240.5.peg.4662 and fig|1736240.5.peg.5093 and fig|1736240.5.peg.4223 and fig|1736240.5.peg.3726 and fig|1736240.5.peg.1099)

27. UMP diphosphate phospho alpha D ribosyltransferase, EC 2.4.2.9
   Uracil + PRPP → PPi + H+ + UMP  (cytosol_0)
   Genes: fig|1736240.5.peg.3183 and (fig|1736240.5.peg.1594 or fig|1736240.5.peg.3183)

28. Uridine 5'-monophosphate phosphohydrolase, EC 3.1.3.5
   H2O + UMP → Phosphate + Uridine  (cytosol_0)
   Genes: fig|1736240.5.peg.1054 or fig|1736240.5.peg.3102

29. ATP UMP phosphotransferase, EC 2.7.4.14, 2.7.4.22, 2.7.4.4
   ATP + H+ + UMP ⇌ ADP + UDP  (cytosol_0)
   Genes: fig|1736240.5.peg.3421 or fig|1736240.5.peg.2372

30. 5,6-Dihydrouracil:NADP+ oxidoreductase, EC 1.3.1.2
   NADP + Hydrouracil ⇌ NADPH + H+ + Uracil  (cytosol_0)
   Genes: fig|1736240.5.peg.2190

31. Orotidine 5 phosphate diphosphate phospho alpha D ribosyl transferase, EC 2.4.2.10
   PRPP + Orotate → PPi + H+ + Orotidylic acid  (cytosol_0)
   Genes: fig|1736240.5.peg.58 or fig|1736240.5.peg.1414

32. orotidine 5 phosphate carboxy lyase UMP forming, EC 4.1.1.23
   H+ + Orotidylic acid → CO2 + UMP  (cytosol_0)
   Genes: fig|1736240.5.peg.547

33. (S)-Dihydroorotate amidohydrolase, EC 3.5.2.3
   H2O + S-Dihydroorotate ⇌ H+ + N-Carbamoyl-L-aspartate  (cytosol_0)
   Genes: (fig|1736240.5.peg.2630 or fig|1736240.5.peg.3185) or fig|1736240.5.peg.1317

34. 2',3'-Cyclic CMP 3'-nucleotidohydrolase, EC 3.1.4.16
   H2O + 2',3'-Cyclic CMP → H+ + 3'-CMP  (cytosol_0)
   Genes: fig|1736240.5.peg.3376

35. Cytidine-5'-monophosphate phosphohydrolase, EC 3.1.3.5, 3.1.3.91
   H2O + CMP → Phosphate + Cytidine  (cytosol_0)
   Genes: fig|1736240.5.peg.3102 or fig|1736240.5.peg.1054

36. ITP:cytidine 5'-phosphotransferase, EC 2.7.1.48
   ITP + Cytidine ⇌ CMP + H+ + IDP  (cytosol_0)
   Genes: fig|1736240.5.peg.1376

37. Cytidine aminohydrolase, EC 3.5.4.5
   H2O + H+ + Cytidine → NH3 + Uridine  (cytosol_0)
   Genes: fig|1736240.5.peg.4836

38. 2',3'-Cyclic UMP 3'-nucleotidohydrolase, EC 3.1.4.16
   H2O + 2',3'-Cyclic UMP → H+ + 3'-UMP  (cytosol_0)
   Genes: fig|1736240.5.peg.3376

39. 5-Methylcytosine aminohydrolase, EC 3.5.4.1
   H2O + H+ + 5-Methylcytosine → NH3 + Thymine  (cytosol_0)
   Genes: fig|1736240.5.peg.1582 or fig|1736240.5.peg.2425

40. hydrogen carbonate L glutamine amido ligase ADP forming carbamate phosphorylating, EC 6.3.5.5
   H2O + 2 ATP + L-Glutamine + H2CO3 → 2 ADP + Phosphate + L-Glutamate + 2 H+ + Carbamoylphosphate  (cytosol_0)
   Genes: fig|1736240.5.peg.1020 and fig|1736240.5.peg.1022

41. Carbamoyl-phosphate:L-aspartate carbamoyltransferase, EC 2.1.3.2
   L-Aspartate + Carbamoylphosphate → Phosphate + H+ + N-Carbamoyl-L-aspartate  (cytosol_0)
   Genes: fig|1736240.5.peg.3184

42. 5,6-Dihydrouracil amidohydrolase, EC 3.5.2.2
   H2O + Hydrouracil → H+ + 3-Ureidopropanoate  (cytosol_0)
   Genes: fig|1736240.5.peg.2193 or (fig|1736240.5.peg.4647 or fig|1736240.5.peg.4643 or fig|1736240.5.peg.670)

43. 5,6-Dihydrothymine amidohydrolase, EC 3.5.2.2
   H2O + Dihydrothymine → H+ + 3-Ureidoisobutyrate  (cytosol_0)
   Genes: fig|1736240.5.peg.2193 or (fig|1736240.5.peg.4643 or fig|1736240.5.peg.4647 or fig|1736240.5.peg.670)

Genes: fig|1736240.5.peg.1376, fig|1736240.5.peg.5092, fig|1736240.5.peg.3102, fig|1736240.5.peg.1054, fig|1736240.5.peg.547, fig|1736240.5.peg.2425, fig|1736240.5.peg.1582, fig|1736240.5.peg.58, fig|1736240.5.peg.1414, fig|1736240.5.peg.2630, fig|1736240.5.peg.3185, fig|1736240.5.peg.1317, fig|1736240.5.peg.3376, fig|1736240.5.peg.2912, fig|1736240.5.peg.4390, fig|1736240.5.peg.558, fig|1736240.5.peg.4269, fig|1736240.5.peg.1665, fig|1736240.5.peg.2897, fig|1736240.5.peg.1933, fig|1736240.5.peg.5095, fig|1736240.5.peg.4662, fig|1736240.5.peg.5093, fig|1736240.5.peg.4223, fig|1736240.5.peg.3726, fig|1736240.5.peg.1099, fig|1736240.5.peg.3183, fig|1736240.5.peg.1594, fig|1736240.5.peg.5240, fig|1736240.5.peg.1421, fig|1736240.5.peg.3184, fig|1736240.5.peg.2609, fig|1736240.5.peg.1020, fig|1736240.5.peg.1022, fig|1736240.5.peg.2372, fig|1736240.5.peg.4836, fig|1736240.5.peg.2193, fig|1736240.5.peg.4647, fig|1736240.5.peg.4643, fig|1736240.5.peg.670, fig|1736240.5.peg.2190, fig|1736240.5.peg.3138, fig|1736240.5.peg.3139, fig|1736240.5.peg.5098, fig|1736240.5.peg.3421, fig|1736240.5.peg.5236, fig|1736240.5.peg.943, fig|1736240.5.peg.1533, fig|1736240.5.peg.2896, fig|1736240.5.peg.1956, fig|1736240.5.peg.2538, fig|1736240.5.peg.4495, fig|1736240.5.peg.1083